One subsystem of AGORA2 Haemophilus influenzae 10810, a genome-scale metabolic model of Haemophilus influenzae 10810, version 2.01: 14 reactions and 16 genes.
Reactions are grouped by the subsystem they have in other AGORA2 strains.

reaction | equation | compartment | EC | gene rule | PMID
Citrate Lyase | Citrate => Acetate + Oxaloacetate | cytoplasm | 4.1.3.6 | HIB_RS00120 or HIB_RS00115 or HIB_RS00125 | -
Malate Dehydrogenase | L-malate + NAD+ <=> H+ + NADH + Oxaloacetate | cytoplasm | 1.1.1.299, 1.1.1.37 | 862964.3.1418_38.peg | -
phosphoenolpyruvate carboxykinase | ATP + Oxaloacetate => ADP + CO2 + Phosphoenolpyruvate | cytoplasm | 4.1.1.49 | - | -
succinate dehyrdogenase | FADH2 + Ubiquinone-8 <=> FAD + Ubiquinol-8 | cytoplasm | 1.3.99.1 | HIB_RS05130 and HIB_RS05135 | -
3-Carboxy-1-hydroxypropyl-ThPP:lipoamide | 3-Carboxy-1-hydroxypropyl-ThPP + lipoamide <=> S-Succinyldihydrolipoamide + Thiamine diphosphate | cytoplasm | 1.2.4.2 | 862964.3.1916_12.peg or 862964.3.1918_11.peg | -
2-oxoglutarate dehydrogenase | 2-Oxoglutarate + H+ + Thiamine diphosphate => 3-Carboxy-1-hydroxypropyl-ThPP + CO2 | cytoplasm | 1.2.4.2 | 862964.3.1916_12.peg or 862964.3.1918_11.peg | -
fumarate reductase | Fumarate + Menaquinol 8 => Menaquinone 8 + Succinate | cytoplasm | 1.3.99.1 | 862964.3.1006_26.peg or 862964.3.1007_24.peg or 862964.3.1009_22.peg | -
succinate dehydrogenase | FAD + Succinate <=> FADH2 + Fumarate | cytoplasm | 1.3.5.2 | (HIB_RS05130 and unknown gene and HIB_RS05135) or HIB_RS05120 or HIB_RS05125 | -
fumarate reductase | 2-Demethylmenaquinol 8 + Fumarate => 2-Demethylmenaquinone 8 + Succinate | cytoplasm | 1.3.99.1 | 862964.3.1006_26.peg or 862964.3.1007_24.peg or 862964.3.1009_22.peg | -
succinate dehydrogenase (irreversible) | Ubiquinone-8 + Succinate => Fumarate + Ubiquinol-8 | cytoplasm | 1.3.5.2 | - | -
fumarate reductase | Fumarate + Ubiquinol-8 => Ubiquinone-8 + Succinate | cytoplasm | 1.3.99.1 | - | -
succinyl-CoA synthetase (ADP-forming) | ATP + CoA + Succinate <=> ADP + phosphate + Succinyl-CoA | cytoplasm | 6.2.1.5 | 862964.3.1404_21.peg or 862964.3.1405_20.peg | -
succinyl-CoA:enzyme N6-(dihydrolipoyl)lysine S-succinyltransferase, irreversible | dihydrolipoamide + Succinyl-CoA => S-Succinyldihydrolipoamide + CoA | cytoplasm | - | 862964.3.1916_12.peg or 862964.3.1918_11.peg | -
Fumarase | Fumarate + H2O <=> L-malate | cytoplasm | 4.2.1.2 | 862964.3.1627_36.peg | -

Genes: 862964.3.1916_12.peg, 862964.3.1918_11.peg, HIB_RS00120, HIB_RS00115, HIB_RS00125, 862964.3.1006_26.peg, 862964.3.1007_24.peg, 862964.3.1009_22.peg, 862964.3.1627_36.peg, 862964.3.1418_38.peg, HIB_RS05130, HIB_RS05135, HIB_RS05120, HIB_RS05125, 862964.3.1404_21.peg, 862964.3.1405_20.peg

Subsystem: Citric acid cycle